ginsenoside degradation I in an organism or community that the file does not name
Subsystem of Prokaryote_Universal (emmamglass/reconstructor), a genome-scale metabolic model of an organism or community that the file does not name. It holds 6 reactions.
The model file names no subsystems; reactions are grouped by the subsystem or pathway that their identifiers have in BiGG, VMH, KEGG or MetaCyc, so a group may be only a fragment of its pathway.

reaction | equation | compartment | EC | gene rule | PMID
RXN-11132 | H2O + (20S)-ginsenoside Rb1 <-> beta-D-Glucose + (20S)-ginsenoside Rd | cytosol | 2.3.1.- | - | -
RXN-11133 | H2O + (20S)-ginsenoside Rd <-> beta-D-Glucose + (3beta,12beta)-20-(beta-D-glucopyranosyloxy)-12-hydroxydammar-24-en-3-yl beta-D-glucopyranoside | cytosol | - | - | -
rxn45320_c | H2O + gypenoside XVII <-> D-Glucose + (3beta,12beta)-20-(beta-D-glucopyranosyloxy)-12-hydroxydammar-24-en-3-yl beta-D-glucopyranoside | cytosol | - | - | -
rxn41875_c | H2O + (20S)-ginsenoside Rb1 <-> D-Glucose + (20S)-ginsenoside Rd | cytosol | - | - | -
rxn45030_c | H2O + (20S)-ginsenoside Rb1 <-> D-Glucose + gypenoside XVII | cytosol | - | - | -
rxn47638_c | H2O + (20S)-ginsenoside Rd <-> D-Glucose + (3beta,12beta)-20-(beta-D-glucopyranosyloxy)-12-hydroxydammar-24-en-3-yl beta-D-glucopyranoside | cytosol | - | - | -